Organism: Bos taurus
Category: Metabolite Pathway / Metabolic
Propagated by homology from SMP0032244

## Reactions among these elements
1. Dihydroxyacetone phosphate + NADH => Glycerol 3-phosphate + NAD; catalysed by Glycerol-3-phosphate dehydrogenase [NAD(+)], cytoplasmic (GPD1)
2. Decanoyl-CoA + Glycerol 3-phosphate => Coenzyme A + LysoPA(10:0/0:0); catalysed by Glycerol-3-phosphate acyltransferase (GNPAT), glycerol-3-phosphate acyltransferase
3. LysoPA(10:0/0:0) + Isooctadecanoyl-CoA => Coenzyme A + PA(10:0/i-18:0); catalysed by 1-Acyl-sn-glycerol-3-phosphate acyltransferase (AGPAT1)
4. PA(10:0/i-18:0) + Water => DG(10:0/i-18:0/0:0) + Phosphate; catalysed by Phosphatidate phosphatase
5. DG(10:0/i-18:0/0:0) + Eicosanoyl-CoA => TG(10:0/i-18:0/20:0) + Coenzyme A; catalysed by Diacylglycerol O-acyltransferase

## Proteins
Glycerol-3-phosphate dehydrogenase [NAD(+)], cytoplasmic (GPD1, Q5EA88)

## Metabolites
Coenzyme A; Decanoyl-CoA; DG(10:0/i-18:0/0:0); Dihydroxyacetone phosphate; Eicosanoyl-CoA; Glycerol 3-phosphate; Hydrogen Ion; Isooctadecanoyl-CoA; LysoPA(10:0/0:0); NAD; NADH; PA(10:0/i-18:0); Phosphate; TG(10:0/i-18:0/20:0); Water

## Description
A triglyceride (TG, triacylglycerol, TAG, or triacylglyceride) is an ester derived from glycerol and three fatty acids. Triglycerides are the main constituents of body fat in humans and other animals, as well as vegetable fat. They are also present in the blood to enable the bidirectional transference of adipose fat and blood glucose from the liver, and are a major component of human skin oils. (Wikipedia) De novo biosynthesis of triglycerides is also known as the phosphatidic acid pathway, and it is mainly associated with the liver and adipose tissue. All membrane-localized enzymes are coloured dark green in the image. First, dihydroxyacetone phosphate (or glycerone phosphate) from glycolysis is used by the cytosolic enzyme glycerol-3-phosphate dehydrogenase [NAD(+)] to synthesize sn-glycerol 3-phosphate. Second, the mitochondrial outer membrane enzyme glycerol-3-phosphate acyltransferase esterifies an acyl-group to the sn-1 position of sn-glycerol 3-phosphate to form 1-acyl-sn-glycerol 3-phosphate (lysophosphatidic acid or LPA). The next three steps are localized to the endoplasmic reticulum membrane. The enzyme 1-acyl-sn-glycerol-3-phosphate acyltransferase converts LPA into phosphatidic acid (1,2-diacyl-sn-glycerol 3-phosphate) by esterifying an acyl-group to the sn-2 position of the glycerol backbone. Next, magnesium-dependent phosphatidate phosphatase catalyzes the conversion of phosphatidic acid into diacylglycerol. Last, the enzyme diacylglycerol O-acyltransferase synthesizes triacylglycerol from diacylglycerol and a fatty acyl-CoA.

## References
PMID 16305752, PMID 16276094, PMID 11860120, PMID 19393038, PMID 11827942, PMID 12077321

Pathway: De Novo Triacylglycerol Biosynthesis TG(10:0/i-18:0/20:0) (SMP0158947, PW160616)